Phenylpropanoid biosynthesis in Sulfolobus islandicus (strain HVE10/4)
Subsystem of Path2Models BMID000000142058, a genome-scale metabolic model of Sulfolobus islandicus (strain HVE10/4). It holds 1 reaction and 1 gene.
The model assigns no subsystems; reactions are grouped by the KEGG pathway of their KEGG reaction, so a group may be only a fragment of its pathway. Arrows are two-way because the pipeline did not curate directions.

- H2O + cis-beta-D-glucosyl-2-hydroxycinnamate <-> cis-2-coumarate + D-glucopyranose in the intracellular. beta-D-Glucosyl-2-coumarinate glucohydrolase (EC 3.2.1.21), encoded by SIH_RS11815 [SiH_2262].